Cardiolipin Biosynthesis CL(18:2(9Z,12Z)/22:5(4Z,7Z,10Z,13Z,16Z)/22:6(4Z,7Z,10Z,13Z,16Z,19Z)/20:3(11Z,14Z,17Z)) (SMP0218658)

Organism: Homo sapiens
Category: Metabolite Pathway / Metabolic

Summary:
Cardiolipin (CL) is an important component of the inner mitochondrial membrane where it constitutes about 20% of the total lipid composition. It is essential for the optimal function of numerous enzymes that are involved in mitochondrial energy metabolism (Wikipedia). Cardiolipin biosynthesis occurs mainly in the mitochondria, but there also exists an alternative synthesis route for CDP-diacylglycerol that takes place in the endoplasmic reticulum. This second route may supplement this pathway. All membrane-localized enzymes are coloured dark green in the image. First, dihydroxyacetone phosphate (or glycerone phosphate) from glycolysis is used by the cytosolic enzyme glycerol-3-phosphate dehydrogenase [NAD(+)] to synthesize sn-glycerol 3-phosphate. Second, the mitochondrial outer membrane enzyme glycerol-3-phosphate acyltransferase esterifies an acyl-group to the sn-1 position of sn-glycerol 3-phosphate to form 1-acyl-sn-glycerol 3-phosphate (lysophosphatidic acid or LPA). Third, the enzyme 1-acyl-sn-glycerol-3-phosphate acyltransferase converts LPA into phosphatidic acid (PA or 1,2-diacyl-sn-glycerol 3-phosphate) by esterifying an acyl-group to the sn-2 position of the glycerol backbone. PA is then transferred to the inner mitochondrial membrane to continue cardiolipin synthesis. Fourth, magnesium-dependent phosphatidate cytidylyltransferase catalyzes the conversion of PA into CDP-diacylglycerol. Fifth, CDP-diacylglycerol--glycerol-3-phosphate 3-phosphatidyltransferase synthesizes phosphatidylglycerophosphate (PGP). Sixth, phosphatidylglycerophosphatase and protein-tyrosine phosphatase dephosphorylates PGP to form phosphatidylglycerol (PG). Last, cardiolipin synthase catalyzes the synthesis of cardiolipin by transferring a phosphatidyl group from a second CDP-diacylglycerol to PG. It requires a divalent metal cation cofactor.

References:
PMID 16678169, PMID 21173190, PMID 22409430, PMID 18238778, PMID 16460752, PMID 24549054, PMID 7772607, PMID 14702039, PMID 17974005